Alanine, aspartate and glutamate metabolism - Thermomonas sp. XSG
KEGG pathway thex00250
Organism: Thermomonas sp. XSG (Prokaryotes > Bacteria > other Gammaproteobacteria > Thermomonas)
Projected from a reference pathway through KEGG orthologs, so not all of it need apply to this organism.
Only part of this genome's gene assignments is listed here.
Class: Metabolism > Amino acid metabolism

Reactions
Succinate semialdehyde => Succinate. Succinate semialdehyde + NAD+ + H2O <=> Succinate + NADH + H+ (R00713, EC 1.2.1.16). Catalysed by succinate-semialdehyde dehydrogenase / glutarate-semialdehyde dehydrogenase: ICG51_001490.
Succinate semialdehyde => Succinate. Succinate semialdehyde + NADP+ + H2O <=> Succinate + NADPH + H+ (R00714, EC 1.2.1.16, 1.2.1.79). Catalysed by succinate-semialdehyde dehydrogenase / glutarate-semialdehyde dehydrogenase: ICG51_001490.
L-Glutamate <=> Ammonia + 2-Oxoglutarate. L-Glutamate + NADP+ + H2O <=> 2-Oxoglutarate + Ammonia + NADPH + H+ (R00248, EC 1.4.1.13). Catalysed by glutamate synthase (NADPH) large chain: gltB (ICG51_001310).
L-Glutamine + 2-Oxoglutarate => L-Glutamate. 2 L-Glutamate + NADP+ <=> L-Glutamine + 2-Oxoglutarate + NADPH + H+ (R00114, EC 1.4.1.13). Catalysed by glutamate synthase (NADPH) large chain: gltB.
L-Glutamate => L-Glutamine. ATP + L-Glutamate + Ammonia <=> ADP + Orthophosphate + L-Glutamine (R00253, EC 6.3.1.2). Catalysed by glutamine synthetase: glnA (ICG51_001289).
L-Glutamine => Ammonia + L-Glutamate. L-Glutamine + H2O <=> L-Glutamate + Ammonia (R00256, EC 6.3.5.5). Catalysed by carbamoyl-phosphate synthase large subunit: carB (ICG51_000182); carbamoyl-phosphate synthase small subunit: carA (ICG51_000183).
L-Glutamine => Carbamoyl phosphate. 2 ATP + L-Glutamine + HCO3- + H2O <=> 2 ADP + Orthophosphate + L-Glutamate + Carbamoyl phosphate (R00575, EC 6.3.5.5). Catalysed by carbamoyl-phosphate synthase large subunit: carB; carbamoyl-phosphate synthase small subunit: carA.
2-Oxoglutaramate => 2-Oxoglutarate. 2-Oxoglutaramate + H2O <=> 2-Oxoglutarate + Ammonia (R00269, EC 3.5.1.3). Catalysed by omega-amidase: ICG51_000362.
L-Glutamine => D-Glucosamine 6-phosphate. L-Glutamine + D-Fructose 6-phosphate <=> L-Glutamate + D-Glucosamine 6-phosphate (R00768, EC 2.6.1.16). Catalysed by glutamine---fructose-6-phosphate transaminase (isomerizing): glmS (ICG51_001140).
L-Glutamine => 5-Phosphoribosylamine. 5-Phosphoribosylamine + Diphosphate + L-Glutamate <=> L-Glutamine + 5-Phospho-alpha-D-ribose 1-diphosphate + H2O (R01072, EC 2.4.2.14). Catalysed by amidophosphoribosyltransferase: purF (ICG51_000757).
(S)-1-Pyrroline-5-carboxylate <=> L-Glutamate. (S)-1-Pyrroline-5-carboxylate + NAD+ + 2 H2O <=> L-Glutamate + NADH + H+ (R00707, EC 1.2.1.88). Catalysed by RHH-type transcriptional regulator, proline utilization regulon repressor / proline dehydrogenase / delta 1-pyrroline-5-carboxylate dehydrogenase: putA (ICG51_001005).
(S)-1-Pyrroline-5-carboxylate <=> L-Glutamate. (S)-1-Pyrroline-5-carboxylate + NADP+ + 2 H2O <=> L-Glutamate + NADPH + H+ (R00708, EC 1.2.1.88). Catalysed by RHH-type transcriptional regulator, proline utilization regulon repressor / proline dehydrogenase / delta 1-pyrroline-5-carboxylate dehydrogenase: putA.
L-Alanine <=> Pyruvate. L-Alanine + 2-Oxoglutarate <=> Pyruvate + L-Glutamate (R00258, EC 2.6.1.2). Catalysed by alanine-synthesizing transaminase: ICG51_000954.
Pyruvate => L-Alanine. L-Alanine + NAD+ + H2O <=> Pyruvate + Ammonia + NADH + H+ (R00396, EC 1.4.1.1). Catalysed by alanine dehydrogenase: ald (ICG51_000399).
2-Oxosuccinamate => Oxaloacetate. 2-Oxosuccinamate + H2O <=> Oxaloacetate + Ammonia (R00348, EC 3.5.1.3). Catalysed by omega-amidase: ICG51_000362.
L-Asparagine => L-Aspartate. L-Asparagine + H2O <=> L-Aspartate + Ammonia (R00485, EC 3.5.1.1). Catalysed by L-asparaginase / beta-aspartyl-peptidase: ICG51_001186.
L-Aspartate <=> L-Asparagine. ATP + L-Aspartate + L-Glutamine + H2O <=> AMP + Diphosphate + L-Asparagine + L-Glutamate (R00578, EC 6.3.5.4). Catalysed by asparagine synthase (glutamine-hydrolysing): asnB (ICG51_002271).
N6-(1,2-Dicarboxyethyl)-AMP => Fumarate. N6-(1,2-Dicarboxyethyl)-AMP <=> Fumarate + AMP (R01083, EC 4.3.2.2). Catalysed by adenylosuccinate lyase: purB (ICG51_000327).
